One subsystem of EMBL GEMs Campylobacter coli aerotolerant OR12, a genome-scale metabolic model of Campylobacter coli aerotolerant OR12: 4 reactions.
The model file names no subsystems; reactions are grouped by the subsystem or pathway that their identifiers have in BiGG, VMH, KEGG or MetaCyc, so a group may be only a fragment of its pathway.

1. FAO10
   ATP + 9 CoA + 7 FAD + 8 H2O + 8 NAD+ + Octadecenoate (n-C18:1) → 9 Acetyl-CoA + AMP + 7 FADH2 + 8 H+ + 8 NADH + Diphosphate  (cytosol)

2. Fatty acid synthase  n C80   lumped reaction, EC 2.3.1.85
   Acetyl-CoA + 8 H+ + 3 Malonyl-CoA + 6 NADPH → 3 CO2 + 4 CoA + 2 H2O + 6 NADP+ + Octanoate (n-C8:0)  (cytosol)

3. FAO11
   ATP + 8 CoA + 6 FAD + 7 H2O + Hexadecenoate (n-C16:1) + 7 NAD+ → 8 Acetyl-CoA + AMP + 6 FADH2 + 7 H+ + 7 NADH + Diphosphate  (cytosol)

4. Fatty acid oxidation (octadecanoate)
   ATP + 9 CoA + 8 FAD + 8 H2O + 8 NAD+ + Octadecanoate (n-C18:0) → 9 Acetyl-CoA + AMP + 8 FADH2 + 8 H+ + 8 NADH + Diphosphate  (cytosol)

Subsystem: Fatty Acid Metabolism